Cardiolipin Biosynthesis CL(i-13:0/18:0/21:0/21:0) (SMP0697891)

Organism: Rattus norvegicus
Category: Metabolite Pathway / Metabolic
Propagated by homology from SMP0240090

Summary
Cardiolipin (CL) is an important component of the inner mitochondrial membrane where it constitutes about 20% of the total lipid composition. It is essential for the optimal function of numerous enzymes that are involved in mitochondrial energy metabolism (Wikipedia). Cardiolipin biosynthesis occurs mainly in the mitochondria, but there also exists an alternative synthesis route for CDP-diacylglycerol that takes place in the endoplasmic reticulum. This second route may supplement this pathway. All membrane-localized enzymes are coloured dark green in the image. First, dihydroxyacetone phosphate (or glycerone phosphate) from glycolysis is used by the cytosolic enzyme glycerol-3-phosphate dehydrogenase [NAD(+)] to synthesize sn-glycerol 3-phosphate. Second, the mitochondrial outer membrane enzyme glycerol-3-phosphate acyltransferase esterifies an acyl-group to the sn-1 position of sn-glycerol 3-phosphate to form 1-acyl-sn-glycerol 3-phosphate (lysophosphatidic acid or LPA). Third, the enzyme 1-acyl-sn-glycerol-3-phosphate acyltransferase converts LPA into phosphatidic acid (PA or 1,2-diacyl-sn-glycerol 3-phosphate) by esterifying an acyl-group to the sn-2 position of the glycerol backbone. PA is then transferred to the inner mitochondrial membrane to continue cardiolipin synthesis. Fourth, magnesium-dependent phosphatidate cytidylyltransferase catalyzes the conversion of PA into CDP-diacylglycerol. Fifth, CDP-diacylglycerol--glycerol-3-phosphate 3-phosphatidyltransferase synthesizes phosphatidylglycerophosphate (PGP). Sixth, phosphatidylglycerophosphatase and protein-tyrosine phosphatase dephosphorylates PGP to form phosphatidylglycerol (PG). Last, cardiolipin synthase catalyzes the synthesis of cardiolipin by transferring a phosphatidyl group from a second CDP-diacylglycerol to PG. It requires a divalent metal cation cofactor.

References
PMID 15057822, PMID 22673903, PMID 15489334, PMID 15632090